Pyrimidine metabolism in an organism or community that the file does not name
Subsystem of S57_minglc_871_04-11-2021 (andreas-wagner-uzh/community-assembly-2022), a genome-scale metabolic model of an organism or community that the file does not name. It holds 10 reactions.
The model file names no subsystems; reactions are grouped by the subsystem or pathway that their identifiers have in BiGG, VMH, KEGG or MetaCyc, so a group may be only a fragment of its pathway.

1. 5,6-Dihydrothymine:NADP+ oxidoreductase (R01415)
   NADP + Dihydrothymine <-> NADPH + H+ + thym  (cytosol)

2. dCTP aminohydrolase (dUMP-forming) (R07307)
   2 H2O + dCTP -> PPi + NH3 + dump  (cytosol)

3. 5,10-methylenetetrahydrofolate,FADH2:dUMP C-methyltransferase (R06613)
   5-10-Methylenetetrahydrofolate + dump + fadh2 -> FAD + Tetrahydrofolate + dtmp  (cytosol)

4. CTP aminohydrolase (R00568)
   H2O + CTP -> NH3 + UTP  (cytosol)

5. dCDP nucleotidohydrolase (R01667)
   H2O + dcdp -> Phosphate + dcmp  (cytosol)

6. dCMP aminohydrolase (R01663)
   H2O + dcmp -> NH3 + dump  (cytosol)

7. (S)-Dihydroorotate:oxygen oxidoreductase (R01867)
   O2 + dhor-S <-> H2O2 + orot  (cytosol)

8. Cytidine aminohydrolase (R01878)
   H2O + cytd -> NH3 + uri  (cytosol)

9. Uridine:orthophosphate ribosyltransferase (R01876)
   Phosphate + uri <-> ura + Ribose 1-phosphate  (cytosol)

10. dCTP aminohydrolase (R02325)
   H2O + dCTP -> NH3 + dutp  (cytosol)